Ubiquinone and other terpenoid-quinone biosynthesis in Cutibacterium avidum
Subsystem of 33010.11 (emmamglass/PATHGENN), a genome-scale metabolic model of Cutibacterium avidum. It holds 19 reactions and 16 genes.
The model file names no subsystems; reactions are grouped by the subsystem or pathway that their identifiers have in BiGG, VMH, KEGG or MetaCyc, so a group may be only a fragment of its pathway.
Gene identifiers with a prefix, such as pra:PALO_05205, appear to be sequence matches in KEGG and can belong to other species.

reaction | equation | compartment | EC | gene rule | PMID
rxn37937_c: Tyrosine Transaminase | L-Tyrosine + 2-Oxoglutarate <=> p-hydroxyphenylpyruvate + L-Glutamate | cytosol | 2.6.1.1, 2.6.1.5, 2.6.1.57 | pra:PALO_05205 or pra:PALO_10425 or prl:BCB70_06480 | -
rxn20471_c: (1R,6R)-6-hydroxy-2-succinylcyclohexa-2,4-diene-1-carboxylate hydrolyase (2-succinylbenzoate-forming) | SHCHC => H2O + Succinylbenzoate | cytosol | 4.2.1.113 | pra:PALO_06555 | -
rxn02831_c: O-Succinylbenzoate:CoA ligase (AMP-forming) | Succinylbenzoate + ATP + CoA => Succinylbenzoyl-CoA + PPi + AMP + H+ | cytosol | 6.2.1.26 | pra:PALO_06535 | -
rxn32673_c: Naphthoate Synthase | H+ + Succinylbenzoyl-CoA <=> 1,4-Dihydroxy-2-naphthoyl-CoA + H2O | cytosol | 4.1.3.36 | pra:PALO_06530 | -
rxn25494_c: 1,4-dihydroxy-2-naphthoyl-CoA hydrolase | H2O + 1,4-Dihydroxy-2-naphthoyl-CoA => 1-4-Dihydroxy-2-naphthoate + CoA + H+ | cytosol | 3.1.2.28 | pra:PALO_06950 | -
rxn04673_c: rxn04673 | 1-4-Dihydroxy-2-naphthoate + Phytyl diphosphate => Demethylphylloquinone + CO2 + PPi + 2 H+ | cytosol | 2.5.1.- | pra:PALO_01260 | -
rxn04674_c: rxn04674 | S-Adenosyl-L-methionine + Demethylphylloquinone => Vitamin K1 + S-Adenosyl-homocysteine + H+ | cytosol | 2.1.1.163 | pbt:ING2E5B_1948 or pra:PALO_01290 | -
rxn15783_c: R08774 | 2-Polyprenyl-6-methoxy-1,4-benzoquinone + S-Adenosyl-L-methionine <=> 2-Polyprenyl-3-methyl-6-methoxy-1,4-benzoquinone + S-Adenosyl-homocysteine + H+ | cytosol | 2.1.1.201 | pbt:ING2E5B_1948 or pra:PALO_01290 | -
rxn06831_c: S-Adenosyl-L-Methione:Demethylmenaquinone Methyltransferase | S-Adenosyl-L-methionine + 2dmmq7 <=> S-Adenosyl-homocysteine + H+ + mql7 | cytosol | 2.1.1.163 | pbt:ING2E5B_1948 or pra:PALO_01290 | -
rxn16584_c: S-adenosyl-L-methione:demethylmenaquinol methyltransferase | Demethylmenaquinol + S-Adenosyl-L-methionine <=> S-Adenosyl-homocysteine + H+ + Menaquinol | cytosol | 2.1.1.163 | pbt:ING2E5B_1948 or pra:PALO_01290 | -
rxn32357_c: R05614 | 2-Octaprenyl-3-methyl-5-hydroxy-6-methoxy-1,4-benzoquinone + S-Adenosyl-L-methionine <=> Ubiquinone-8 + S-Adenosyl-homocysteine + 3 H+ | cytosol | 2.1.1.64 | shl:Shal_2291 | -
rxn03395_c: S-Adenosyl-L-Methionine:3-(All-Trans-Octaprenyl)Benzene-1,2-Diol 2-O-Methyltransferase | 2-Octaprenyl-6-hydroxyphenol + S-Adenosyl-L-methionine <=> 2-Octaprenyl-6-methoxyphenol + S-Adenosyl-homocysteine + H+ | cytosol | 2.1.1.222 | shl:Shal_2291 | -
rxn33220_c: S-Adenosyl-L-Methionine:3-Polyprenylcatechol 1-O-Methyltransferase; | 3-Polyprenylcatechol + S-Adenosyl-L-methionine <=> 2-Polyprenyl-6-methoxyphenol + S-Adenosyl-homocysteine + H+ | cytosol | 2.1.1.-, 2.1.1.222 | shl:Shal_2291 | -
rxn15785_c: R08781 | 2-Polyprenyl-3-methyl-5-hydroxy-6-methoxy-1,4-benzoquinone + S-Adenosyl-L-methionine <=> S-Adenosyl-homocysteine + Q | cytosol | 2.1.1.114, 2.1.1.64 | shl:Shal_2291 | -
rxn11156_c: Nadh:Menaquinone Oxidoreductase | mql7 + NADH + H+ <=> Menaquinol + NAD | cytosol | 1.6.5.2 | fki:FK004_05220 or dat:HRM2_16600 | -
rxn03397_c | 2-Octaprenyl-6-methoxy-1,4-benzoquinone + S-Adenosyl-L-methionine => 2-Octaprenyl-3-methyl-6-methoxy-1,4-benzoquinone + S-Adenosyl-homocysteine + H+ | cytosol | 2.1.1.201 | pbt:ING2E5B_1948 or pra:PALO_01290 | -
rxn00966_c: chorismate pyruvate-lyase (4-hydroxybenzoate-forming) | Pyruvate + 4-Hydroxybenzoate => Chorismate | cytosol | 4.1.3.40 | - | -
rxn19940_c: Menf | Chorismate <=> Isochorismate | cytosol | 5.4.4.2, 5.4.99.6 | pra:PALO_01305 or pra:PALO_06540 | -
rxn17648_c: Sephchc Synthase | 2-Oxoglutarate + H+ + Isochorismate => 2-Succinyl-5-enolpyruvyl-6-hydroxy-3-cyclohexene-1-carboxylate + CO2 | cytosol | 2.2.1.9 | pra:PALO_06550 | -

Genes: pra:PALO_01305, pra:PALO_06540, pra:PALO_06535, pra:PALO_05205, pra:PALO_10425, prl:BCB70_06480, fki:FK004_05220, dat:HRM2_16600, pra:PALO_06530, pra:PALO_06555, pra:PALO_06950, pra:PALO_01260, pbt:ING2E5B_1948, pra:PALO_01290, pra:PALO_06550, shl:Shal_2291